Path2Models BMID000000140411: Atrazine degradation
Organism: Treponema azotonutricium (strain ATCC BAA-888 / DSM 13862 / ZAS-9)
1 reaction and 1 gene.
The model assigns no subsystems; reactions are grouped by the KEGG pathway of their KEGG reaction, so a group may be only a fragment of its pathway. Arrows are two-way because the pipeline did not curate directions.

reaction | equation | compartment | EC | gene rule | PMID
MNXR681_i: urea-1-carboxylate amidohydrolase | 3 H(+) + urea-1-carboxylate + H2O <-> 2 CO(2) + 2 NH4(+) | intracellular | 3.5.1.54 | MetaCyc_GHPL_1617_MONOMER | -